One subsystem of SRR9222033.asm1 (Gibbons-Lab/2021_microbiome_course_data), a genome-scale metabolic model of an organism or community that the file does not name: 9 reactions and 7 genes.
The model file names no subsystems; reactions are grouped by the subsystem or pathway that their identifiers have in BiGG, VMH, KEGG or MetaCyc, so a group may be only a fragment of its pathway.

- Acetyl-CoA + Decanoyl CoA <-> 3-Oxododecanoyl-CoA + CoA in the cytosol. Acetyl CoA C acyltransferase  decanoyl CoA (EC 2.3.1.16), no gene assigned.
- Acetyl-CoA + Dodecanoyl CoA n C120CoA <-> 3-Oxotetradecanoyl-CoA + CoA in the cytosol. Acetyl CoA C acyltransferase  dodecanoyl CoA, no gene assigned.
- 2 2-Methylbutanoyl-CoA + O2 -> 2 Trans-2-Methylbut-2-enoyl-CoA + 2 H2O in the cytosol. Acyl CoA dehydrogenase  2 methylbutnoyl CoA (EC 1.3.99.2), encoded by k141_117_58.
- Decanoyl CoA + NAD+ <-> Trans-Dec-2-enoyl-CoA + H+ + NADH in the cytosol. Acyl CoA dehydrogenase  decanoyl CoA (EC 1.3.99.3), encoded by k141_117_58.
- Dodecanoyl CoA n C120CoA + NAD+ <-> H+ + NADH + Trans Dodec 2 enoyl CoA in the cytosol. Acyl CoA dehydrogenase  dodecanoyl CoA, encoded by k141_117_58.
- (S)-3-Hydroxydodecanoyl-CoA <-> H2O + Trans Dodec 2 enoyl CoA in the cytosol. 3 hydroxyacyl CoA dehydratase  3 hydroxydodecanoyl CoA (EC 4.2.1.17, 4.2.1.74), no gene assigned.
- NAD+ + Palmitoyl-CoA (n-C16:0CoA) <-> H+ + Trans-Hexadec-2-enoyl-CoA + NADH in the cytosol. Acyl-CoA dehydrogenase (hexadecanoyl-CoA), encoded by k141_117_58.
- 3-Hydroxy-2-methylpropanoate + NAD+ -> H+ + S Methylmalonate semialdehyde + NADH in the cytosol. 3 hydroxyacyl CoA dehydrogenase, no gene assigned.
- Acetyl-CoA + 17 H+ + 6 Malonyl CoA + 12 NADPH -> 6 CO2 + 7 CoA + 5 H2O + 12 NADP+ + Tetradecanoate (n-C14:0) in the cytosol. B-ketoacyl synthetase (n-C14:0) (EC 2.3.1.41), encoded by (k141_156_121 and k141_156_321 and k141_156_324 and k141_156_325) or (k141_156_321 and k141_156_324 and k141_156_325 and k141_156_326 and k141_58_58).

Genes: k141_117_58, k141_156_121, k141_156_321, k141_156_324, k141_156_325, k141_156_326, k141_58_58

Subsystem: Lipids